Cardiolipin Biosynthesis CL(18:2(9Z,12Z)/20:5(5Z,8Z,11Z,14Z,17Z)/22:5(7Z,10Z,13Z,16Z,19Z)/16:1(9Z)) (SMP0218469)

Organism: Homo sapiens
Category: Metabolite Pathway / Metabolic

Summary
Cardiolipin (CL) is an important component of the inner mitochondrial membrane where it constitutes about 20% of the total lipid composition. It is essential for the optimal function of numerous enzymes that are involved in mitochondrial energy metabolism (Wikipedia). Cardiolipin biosynthesis occurs mainly in the mitochondria, but there also exists an alternative synthesis route for CDP-diacylglycerol that takes place in the endoplasmic reticulum. This second route may supplement this pathway. All membrane-localized enzymes are coloured dark green in the image. First, dihydroxyacetone phosphate (or glycerone phosphate) from glycolysis is used by the cytosolic enzyme glycerol-3-phosphate dehydrogenase [NAD(+)] to synthesize sn-glycerol 3-phosphate. Second, the mitochondrial outer membrane enzyme glycerol-3-phosphate acyltransferase esterifies an acyl-group to the sn-1 position of sn-glycerol 3-phosphate to form 1-acyl-sn-glycerol 3-phosphate (lysophosphatidic acid or LPA). Third, the enzyme 1-acyl-sn-glycerol-3-phosphate acyltransferase converts LPA into phosphatidic acid (PA or 1,2-diacyl-sn-glycerol 3-phosphate) by esterifying an acyl-group to the sn-2 position of the glycerol backbone. PA is then transferred to the inner mitochondrial membrane to continue cardiolipin synthesis. Fourth, magnesium-dependent phosphatidate cytidylyltransferase catalyzes the conversion of PA into CDP-diacylglycerol. Fifth, CDP-diacylglycerol--glycerol-3-phosphate 3-phosphatidyltransferase synthesizes phosphatidylglycerophosphate (PGP). Sixth, phosphatidylglycerophosphatase and protein-tyrosine phosphatase dephosphorylates PGP to form phosphatidylglycerol (PG). Last, cardiolipin synthase catalyzes the synthesis of cardiolipin by transferring a phosphatidyl group from a second CDP-diacylglycerol to PG. It requires a divalent metal cation cofactor.

References
PMID 16678169, PMID 21173190, PMID 22409430, PMID 18238778, PMID 24549054, PMID 7772607, PMID 14702039, PMID 17974005